Reactions with no subsystem in Arthrobacter arilaitensis (strain DSM 16368 / CIP 108037 / JCM 13566 / Re117) (part 4 of 5)
Subsystem of Path2Models BMID000000141900, a genome-scale metabolic model of Arthrobacter arilaitensis (strain DSM 16368 / CIP 108037 / JCM 13566 / Re117). It holds 739 reactions and 521 genes.

458. MNXR2041_i, EC 6.2.1.2, 6.2.1.3
   diphosphate(3-) + AMP + octanoyl-CoA(4-) ⇌ CoA + ATP + octanoate  (intracellular)
   Genes: MetaCyc_GI6T_844_MONOMER or MetaCyc_GI6T_1140_MONOMER or MetaCyc_GI6T_1291_MONOMER or MetaCyc_GI6T_1630_MONOMER or MetaCyc_GI6T_1631_MONOMER or MetaCyc_GI6T_2037_MONOMER or MetaCyc_GI6T_3051_MONOMER or MetaCyc_GI6T_3108_MONOMER or MetaCyc_GI6T_3574_MONOMER or MetaCyc_GI6T_3661_MONOMER

459. MNXR20389_i, EC 1.4.4.2
   glycine + a [glycine-cleavage complex H protein] N6-lipoyl-L-lysine ⇌ a [glycine-cleavage complex H protein] N6-aminomethyldihydrolipoyl-L-lysine + CO(2)  (intracellular)
   Genes: MetaCyc_GI6T_2827_MONOMER

460. MNXR22689_i, EC 1.1.1.1
   H(+) + NADH(2-) + 3-indoleglycolaldehyde ⇌ NAD(+) + indole-3-glycol  (intracellular)
   Genes: MetaCyc_GI6T_150_MONOMER or MetaCyc_GI6T_2912_MONOMER

461. MNXR23952_i, EC 1.3.1.9
   H(+) + NADH(2-) + a trans dodec-2-enoyl-[acp] ⇌ a dodecanoyl-[acp] + NAD(+)  (intracellular)

462. MNXR23951_i, EC 1.3.1.9
   H(+) + NADH(2-) + a trans-Δ2-decenoyl-[acp] ⇌ a decanoyl-[acp] + NAD(+)  (intracellular)

463. MNXR23949_i, EC 1.3.1.9
   H(+) + NADH(2-) + a trans hex-2-enoyl-[acp] ⇌ a hexanoyl-[acp] + NAD(+)  (intracellular)

464. MNXR23948_i, EC 1.3.1.9
   H(+) + NADH(2-) + a crotonyl-[acp] ⇌ a butyryl-[acp] + NAD(+)  (intracellular)

465. MNXR21032_i, EC 1.1.1.1
   H(+) + NADH(2-) + (5-hydroxyindol-3-yl)acetaldehyde ⇌ NAD(+) + 5-hydroxytryptophol  (intracellular)
   Genes: MetaCyc_GI6T_150_MONOMER or MetaCyc_GI6T_2912_MONOMER

466. MNXR20535_i, EC 1.1.1.67
   H(+) + NADH(2-) + keto-D-fructose ⇌ D-mannitol + NAD(+)  (intracellular)
   Genes: MetaCyc_GI6T_183_MONOMER

467. 3-Methylbutanol:NAD(P) oxidoreductase (MNXR16261_i), EC 1.1.1.1, 1.1.1.265
   H(+) + NADH(2-) + 3-methylbutanal ⇌ isoamylol + NAD(+)  (intracellular)
   Genes: MetaCyc_GI6T_150_MONOMER or MetaCyc_GI6T_2912_MONOMER

468. MNXR64215_i, EC 1.1.1.-
   H2O + 2 NAD(+) + UDP-N-acetyl-alpha-D-mannosamine ⇌ 3 H(+) + 2 NADH(2-) + UDP-N-acetyl-beta-D-mannosaminouronate  (intracellular)
   Genes: MetaCyc_GI6T_1530_MONOMER

469. MNXR9877_i, EC 3.6.1.18, 3.6.1.22, 3.6.1.9
   2 H(+) + AMP + NMNH ⇌ NADH(2-) + H2O  (intracellular)
   Genes: MetaCyc_GI6T_2185_MONOMER

470. RXN66-478
   phytol + NAD(+) ⇌ phytenal: C20H38O + NADH(2-) + H(+)  (intracellular)
   Genes: MetaCyc_GI6T_150_MONOMER or MetaCyc_GI6T_2912_MONOMER

471. L-Histidinol:NAD+ oxidoreductase (MNXR2968_i), EC 1.1.1.23
   3 H(+) + 2 NADH(2-) + L-histidine zwitterion ⇌ L-histidinol(1+) + H2O + 2 NAD(+)  (intracellular)
   Genes: MetaCyc_GI6T_2240_MONOMER

472. MNXR21100_i, EC 1.1.1.1
   H(+) + NADH(2-) + 3-methoxy-4-hydroxyphenylglycolaldehyde ⇌ 3-methoxy-4-hydroxyphenylglycol + NAD(+)  (intracellular)
   Genes: MetaCyc_GI6T_150_MONOMER or MetaCyc_GI6T_2912_MONOMER

473. Secondary_alcohol:NAD+ oxidoreductase (MNXR8926_i), EC 1.1.1.1, 1.1.1.-
   H(+) + NADH(2-) + ketone ⇌ a secondary alcohol + NAD(+)  (intracellular)
   Genes: MetaCyc_GI6T_150_MONOMER or MetaCyc_GI6T_2912_MONOMER

474. MNXR23934_i, EC 1.3.1.9
   H(+) + NADH(2-) + a trans-octadec-2-enoyl-[acp] ⇌ a stearoyl-[acp] + NAD(+)  (intracellular)

475. R09093 (MNXR18591_i)
   (6R)-5,10-methylenetetrahydrofolate + H2O ⇌ formaldehyde + (6S)-5,6,7,8-tetrahydrofolate  (intracellular)

476. methanol:hydrogen-peroxide oxidoreductase (MNXR4427_i), EC 1.11.1.21, 1.11.1.6, 1.11.1.7
   2 H2O + formaldehyde ⇌ methanol + hydrogen peroxide  (intracellular)
   Genes: AARI_RS04085 [AARI_07180] or AARI_RS08105 [AARI_14710] or katG [AARI_02500]

477. MNXR24752_i, EC 3.1.1.1
   H(+) + methanol + salicylate ⇌ methyl salicylate + H2O  (intracellular)
   Genes: MetaCyc_GI6T_482_MONOMER or MetaCyc_GI6T_1002_MONOMER or MetaCyc_GI6T_2829_MONOMER

478. MNXR62209_i, EC 3.1.1.1
   H2O + methyl (-)-jasmonate ⇌ H(+) + methanol + jasmonate  (intracellular)
   Genes: MetaCyc_GI6T_482_MONOMER or MetaCyc_GI6T_1002_MONOMER or MetaCyc_GI6T_2829_MONOMER

479. MNXR21002_i, EC 3.1.1.1
   H(+) + methanol + indole-3-acetate ⇌ methyl indole-3-acetate + H2O  (intracellular)
   Genes: MetaCyc_GI6T_482_MONOMER or MetaCyc_GI6T_1002_MONOMER or MetaCyc_GI6T_2829_MONOMER

480. RXN66-480
   phytenate: C20H37O2 + ATP + CoA ⇌ phytenoyl-CoA: C41H68N7O17P3S + AMP + diphosphate(3-)  (intracellular)
   Genes: MetaCyc_GI6T_844_MONOMER or MetaCyc_GI6T_1140_MONOMER or MetaCyc_GI6T_1291_MONOMER or MetaCyc_GI6T_1630_MONOMER or MetaCyc_GI6T_1631_MONOMER or MetaCyc_GI6T_2037_MONOMER or MetaCyc_GI6T_3051_MONOMER or MetaCyc_GI6T_3108_MONOMER or MetaCyc_GI6T_3574_MONOMER or MetaCyc_GI6T_3661_MONOMER or MetaCyc_GI6T_2394_MONOMER

481. MNXR63860_i, EC 2.7.7.77
   H(+) + MoO2-molybdopterin cofactor + GTP ⇌ diphosphate(3-) + Mo(VI)-molybdopterin guanine dinucleotide  (intracellular)
   Genes: MetaCyc_GI6T_500_MONOMER

482. MNXR63502_i, EC 2.7.7.75
   H(+) + ATP + molybdopterin(3-) ⇌ diphosphate(3-) + adenylyl-molybdopterin  (intracellular)
   Genes: MetaCyc_GI6T_487_MONOMER

483. adenylyl-molybdopterin:molybdate molybdate transferase (AMP-forming) (MNXR61222_i), EC 2.10.1.1
   H(+) + molybdic acid + adenylyl-molybdopterin ⇌ 3 H(+) + AMP + H2O + MoO2-molybdopterin cofactor  (intracellular)
   Genes: MetaCyc_GI6T_489_MONOMER

484. MNXR62077_i, EC 6.2.1.17
   diphosphate(3-) + AMP + propanoyl-CoA ⇌ CoA + ATP + propionate  (intracellular)
   Genes: MetaCyc_GI6T_1262_MONOMER

485. MNXR63945_i, EC 3.1.7.2
   H(+) + diphosphate(3-) + GTP ⇌ H(+) + guanosine 3'-diphosphate 5'-triphosphate + H2O  (intracellular)
   Genes: MetaCyc_GI6T_1888_MONOMER

486. MNXR21418_i, EC 2.7.7.80
   a carboxy-adenylated small subunit of molybdopterin synthase + diphosphate(3-) ⇌ a small subunit of molybdopterin synthase + ATP  (intracellular)

487. MNXR63500_i, EC 2.8.1.12
   2 a small subunit of molybdopterin synthase + molybdopterin(3-) ⇌ 2 a thiocarboxylated small subunit of molybdopterin synthase + precursor Z + H2O  (intracellular)

488. MNXR22178_i, EC 2.8.1.11
   a carboxy-adenylated small subunit of molybdopterin synthase + an [L-cysteine desulfurase]-S-sulfanyl-L-cysteine ⇌ a thiocarboxylated small subunit of molybdopterin synthase + AMP + an L-cysteine desulfurase  (intracellular)

489. MNXR22265_i
   AMP + an L-cysteine desulfurase + a thiocarboxy-adenylated-[ThiS-Protein] ⇌ an [L-cysteine desulfurase]-S-sulfanyl-L-cysteine + a carboxy-adenylated-[ThiS sulfur-carrier protein]  (intracellular)

490. MNXR24160_i, EC 2.8.1.7
   L-cysteine zwitterion + an L-cysteine desulfurase ⇌ L-alanine zwitterion + an [L-cysteine desulfurase]-S-sulfanyl-L-cysteine  (intracellular)
   Genes: MetaCyc_GI6T_886_MONOMER or MetaCyc_GI6T_1447_MONOMER or MetaCyc_GI6T_2292_MONOMER

491. MNXR49618_i
   an L-cysteine desulfurase + S-sulfanyl-[acceptor] ⇌ an [L-cysteine desulfurase]-S-sulfanyl-L-cysteine + a sulfur acceptor  (intracellular)
   Genes: MetaCyc_GI6T_886_MONOMER or MetaCyc_GI6T_1447_MONOMER or MetaCyc_GI6T_2292_MONOMER

492. MNXR62633_i, EC 2.8.1.7
   H(+) + L-cysteine zwitterion + a sulfur acceptor ⇌ L-alanine zwitterion + S-sulfanyl-[acceptor]  (intracellular)
   Genes: MetaCyc_GI6T_886_MONOMER or MetaCyc_GI6T_1447_MONOMER or MetaCyc_GI6T_2292_MONOMER

493. MNXR49860_i, EC 2.8.1.-
   H(+) + S-adenosyl-L-homocysteine + 5'-deoxyadenosine + L-methionine zwitterion + an unsulfurated sulfur acceptor + 2-methylthio-N-6-isopentyl adenosine-37 tRNA ⇌ 2 S-adenosyl-L-methionine + N-6-isopentyl adenosine-37 tRNA + S-sulfanyl-[acceptor]  (intracellular)
   Genes: MetaCyc_GI6T_1187_MONOMER

494. MNXR49040_i, EC 2.8.1.6
   H(+) + biotin + 2 5'-deoxyadenosine + 2 L-methionine zwitterion + an unsulfurated sulfur acceptor ⇌ dethiobiotin(1-) + 2 S-adenosyl-L-methionine + S-sulfanyl-[acceptor]  (intracellular)
   Genes: MetaCyc_GI6T_1031_MONOMER

495. MNXR6043_i, EC 2.1.1.107
   S-adenosyl-L-homocysteine + precorrin-2(7-) ⇌ S-adenosyl-L-methionine + precorrin-1(8-)  (intracellular)
   Genes: MetaCyc_GI6T_1990_MONOMER or MetaCyc_GI6T_2944_MONOMER

496. S-adenosyl-L-methionine:uroporphyrinogen-III C-methyltransferase (MNXR5475_i), EC 2.1.1.107
   H(+) + S-adenosyl-L-homocysteine + precorrin-1(8-) ⇌ S-adenosyl-L-methionine + uroporphyrinogen III(8-)  (intracellular)
   Genes: MetaCyc_GI6T_1990_MONOMER or MetaCyc_GI6T_2944_MONOMER

497. MNXR5286_i, EC 2.1.1.107
   H(+) + 2 S-adenosyl-L-homocysteine + precorrin-2(7-) ⇌ 2 S-adenosyl-L-methionine + uroporphyrinogen III(8-)  (intracellular)
   Genes: MetaCyc_GI6T_1990_MONOMER or MetaCyc_GI6T_2944_MONOMER

498. S-adenosyl-L-methionine:(E)-prop-1-ene-1,2,3-tricarboxylate 2'-O-methyltransferase (MNXR441_i), EC 2.1.1.144
   trans-aconitate(3-) + S-adenosyl-L-methionine ⇌ S-adenosyl-L-homocysteine + (2E)-3-(methoxycarbonyl)pent-2-enedioate(2-)  (intracellular)
   Genes: MetaCyc_GI6T_2077_MONOMER

499. MNXR57397_i, EC 2.1.1.187
   H(+) + N1-methylguanine745 in 23S rRNA + S-adenosyl-L-homocysteine ⇌ guanine745 in 23S rRNA + S-adenosyl-L-methionine  (intracellular)
   Genes: MetaCyc_GI6T_1797_MONOMER

500. MNXR49832_i, EC 2.8.1.7
   L-cysteine zwitterion + a [ThiI sulfur-carrier protein]-L-cysteine ⇌ a [ThiI sulfur-carrier protein]-S-sulfanylcysteine + L-alanine zwitterion  (intracellular)
   Genes: MetaCyc_GI6T_886_MONOMER or MetaCyc_GI6T_1447_MONOMER or MetaCyc_GI6T_2292_MONOMER

501. MNXR24016_i
   a ThiI sulfur-carrier protein + AMP + a thiocarboxy-adenylated-[ThiS-Protein] ⇌ a [ThiI sulfur-carrier protein]-S-sulfanylcysteine + a carboxy-adenylated-[ThiS sulfur-carrier protein]  (intracellular)

502. MNXR9544_i, EC 4.1.99.18
   diphosphate(3-) + precursor Z ⇌ GTP  (intracellular)
   Genes: MetaCyc_GI6T_496_MONOMER

503. MNXR20176_i, EC 6.3.4.15
   a biotinylated [BCCP monomer] + diphosphate(3-) + AMP ⇌ a [biotin-carboxyl-carrier protein monomer] + ATP + biotin  (intracellular)
   Genes: MetaCyc_GI6T_935_MONOMER

504. MNXR64146_i, EC 6.2.1.-
   diphosphate(3-) + AMP + a (R)-2-hydroxy straight chain 2,3,4-saturated fatty acyl CoA ⇌ CoA + ATP + a (R)-2-hydroxy straight chain 2,3,4-saturated fatty acid  (intracellular)

505. Deoxynucleoside triphosphate:DNA deoxynucleotidyltransferase (MNXR59141_i), EC 2.7.7.31, 2.7.7.49, 2.7.7.7
   2'-deoxyribonucleoside triphosphate + DNA ⇌ diphosphate(3-) + DNA  (intracellular)
   Genes: MetaCyc_GI6T_417_MONOMER or MetaCyc_GI6T_2_MONOMER or MetaCyc_GI6T_344_MONOMER or MetaCyc_GI6T_378_MONOMER or MetaCyc_GI6T_379_MONOMER or MetaCyc_GI6T_560_MONOMER or MetaCyc_GI6T_1397_MONOMER or MetaCyc_GI6T_1840_MONOMER or MetaCyc_GI6T_1913_MONOMER or MetaCyc_GI6T_1988_MONOMER or MetaCyc_GI6T_2099_MONOMER or MetaCyc_GI6T_2241_MONOMER or MetaCyc_GI6T_2262_MONOMER or MetaCyc_GI6T_2319_MONOMER or MetaCyc_GI6T_2702_MONOMER or MetaCyc_GI6T_3715_MONOMER or MetaCyc_GI6T_3716_MONOMER or MetaCyc_GI6T_708_MONOMER or MetaCyc_GI6T_750_MONOMER or MetaCyc_GI6T_1067_MONOMER

506. MNXR36846_i, EC 3.1.11.2
   DNA ⇌ DNA + a nucleoside monophosphate  (intracellular)
   Genes: MetaCyc_GI6T_206_MONOMER or MetaCyc_GI6T_774_MONOMER

507. MNXR61655_i, EC 3.1.26.4
   H2O + a RNA-DNA hybrid ⇌ DNA + a nucleoside monophosphate  (intracellular)
   Genes: MetaCyc_GI6T_2831_MONOMER or MetaCyc_GI6T_1654_MONOMER

508. MNXR61639_i, EC 3.1.13.3
   H2O + oligonucleotide ⇌ a nucleoside monophosphate  (intracellular)
   Genes: MetaCyc_GI6T_1726_MONOMER

509. MNXR38001_i, EC 3.1.13.5
   a tRNA precursor with a 5' extension and a short 3' extension ⇌ a tRNA precursor with a 5' extension + a nucleoside monophosphate  (intracellular)
   Genes: MetaCyc_GI6T_2158_MONOMER

510. MNXR37944_i, EC 3.1.13.1
   a tRNA precursor with a 5' extension and a long 3' trailer ⇌ a tRNA precursor with a 5' extension + a nucleoside monophosphate  (intracellular)
   Genes: MetaCyc_GI6T_2334_MONOMER

511. MNXR24308_i, EC 3.1.26.5
   a tRNA precursor with a 5' extension ⇌ a single-stranded RNA + an uncharged tRNA  (intracellular)
   Genes: MetaCyc_GI6T_1974_MONOMER or MetaCyc_GI6T_3707_MONOMER

512. MNXR19663_i, EC 3.1.26.3
   RNase III mRNA processing substrate ⇌ RNase III processing product mRNA + 2 a single-stranded RNA  (intracellular)
   Genes: MetaCyc_GI6T_1974_MONOMER or MetaCyc_GI6T_1592_MONOMER

513. MNXR19661_i, EC 3.1.26.12
   RNase E degradation substrate mRNA ⇌ a single-stranded RNA  (intracellular)
   Genes: MetaCyc_GI6T_1974_MONOMER

514. MNXR19665_i, EC 3.1.26.5
   a tRNA precursor with a 5' extension and a short 3' extension ⇌ a single-stranded RNA + a tRNA precursor with a short 3' extension  (intracellular)
   Genes: MetaCyc_GI6T_1974_MONOMER or MetaCyc_GI6T_3707_MONOMER

515. MNXR24321_i, EC 3.1.26.12
   RNase E mRNA processing substrate ⇌ RNase E processing product mRNA + a single-stranded RNA  (intracellular)
   Genes: MetaCyc_GI6T_1974_MONOMER

516. MNXR24322_i, EC 3.1.26.12
   5S rRNA + 2 a single-stranded RNA ⇌ 9S rRNA  (intracellular)
   Genes: MetaCyc_GI6T_1974_MONOMER

517. MNXR24323_i, EC 3.1.26.12
   RNase G degradation substrate mRNA ⇌ 2 a single-stranded RNA  (intracellular)
   Genes: MetaCyc_GI6T_1974_MONOMER

518. MNXR38002_i, EC 3.1.13.5
   a tRNA precursor with a short 3' extension ⇌ an uncharged tRNA + a nucleoside monophosphate  (intracellular)
   Genes: MetaCyc_GI6T_2158_MONOMER

519. MNXR38000_i, EC 2.7.7.56
   ribonucleoside diphosphate + an uncharged tRNA ⇌ a tRNA precursor with a short 3' extension + phosphate  (intracellular)
   Genes: MetaCyc_GI6T_1390_MONOMER

520. MNXR61640_i, EC 3.1.13.5
   a nucleoside monophosphate + polynucleotide ⇌ a tRNA precursor  (intracellular)
   Genes: MetaCyc_GI6T_2158_MONOMER

521. MNXR37998_i, EC 3.1.13.1
   a tRNA precursor with a 5' extension and a long 3' trailer ⇌ a tRNA precursor with a 5' extension and a short 3' extension + a nucleoside monophosphate  (intracellular)
   Genes: MetaCyc_GI6T_1974_MONOMER or MetaCyc_GI6T_2334_MONOMER

522. MNXR24313_i, EC 3.1.26.12
   a polycistronic tRNA precursor ⇌ a tRNA precursor with a 5' extension and a short 3' extension + a polycistronic tRNA precursor  (intracellular)
   Genes: MetaCyc_GI6T_1974_MONOMER

523. MNXR37999_i, EC 2.7.7.56
   ribonucleoside diphosphate + a tRNA precursor with a 5' extension ⇌ a tRNA precursor with a 5' extension and a short 3' extension + phosphate  (intracellular)
   Genes: MetaCyc_GI6T_1390_MONOMER

524. MNXR24306_i, EC 3.1.26.12
   a polycistronic tRNA precursor ⇌ a polycistronic tRNA precursor + a tRNA precursor with a 5' extension and a long 3' trailer  (intracellular)
   Genes: MetaCyc_GI6T_1974_MONOMER

525. MNXR38004_i, EC 3.1.13.1
   a nucleoside monophosphate ⇌ mutated tRNA  (intracellular)
   Genes: MetaCyc_GI6T_2334_MONOMER

526. MNXR36848_i, EC 3.1.13.1
   a nucleoside monophosphate ⇌ RNase II degradation substrate mRNA  (intracellular)
   Genes: MetaCyc_GI6T_1974_MONOMER or MetaCyc_GI6T_2334_MONOMER

527. MNXR61637_i, EC 3.1.11.6
   H2O + single-stranded DNA ⇌ a single-stranded oligodeoxyribonucleotide + a nucleoside monophosphate  (intracellular)
   Genes: MetaCyc_GI6T_2423_MONOMER or MetaCyc_GI6T_2424_MONOMER

528. MNXR37948_i, EC 3.1.11.-
   DNA ⇌ a nucleoside monophosphate  (intracellular)
   Genes: MetaCyc_GI6T_417_MONOMER

529. 5'-ribonucleotide phosphohydrolase (MNXR36394_i), EC 3.1.3.31, 3.1.3.5
   H2O + a nucleoside monophosphate ⇌ ribonucleoside + phosphate  (intracellular)
   Genes: MetaCyc_GI6T_303_MONOMER

530. MNXR62054_i, EC 3.6.1.9
   H2O + a dinucleotide (nucleic acid) ⇌ 2 H(+) + 2 a nucleoside monophosphate  (intracellular)
   Genes: MetaCyc_GI6T_2185_MONOMER

531. MNXR36914_i, EC 3.2.2.23
   DNA + 2,6-diamino-5-formamido-4-hydroxypyrimidine ⇌ a DNA containing ring-opened 7-methylguanine + H2O  (intracellular)
   Genes: MetaCyc_GI6T_1593_MONOMER

532. MNXR61738_i, EC 3.2.2.21
   DNA + an alkylated nucleobase ⇌ an alkylated DNA + H2O  (intracellular)
   Genes: MetaCyc_GI6T_1598_MONOMER or MetaCyc_GI6T_652_MONOMER

533. RXN66-483
   a 2-methyl branched 2,3,4-saturated fatty acid: + CoA + ATP ⇌ a 2-methyl branched 2,3,4-saturated fatty acyl-CoA: + diphosphate(3-) + AMP  (intracellular)
   Genes: MetaCyc_GI6T_844_MONOMER or MetaCyc_GI6T_1140_MONOMER or MetaCyc_GI6T_1291_MONOMER or MetaCyc_GI6T_1630_MONOMER or MetaCyc_GI6T_1631_MONOMER or MetaCyc_GI6T_2037_MONOMER or MetaCyc_GI6T_3051_MONOMER or MetaCyc_GI6T_3108_MONOMER or MetaCyc_GI6T_3574_MONOMER or MetaCyc_GI6T_3661_MONOMER or MetaCyc_GI6T_2394_MONOMER

534. MNXR2015_i, EC 6.2.1.3
   diphosphate(3-) + AMP + linoleoyl-CoA(4-) ⇌ CoA + linoleate + ATP  (intracellular)
   Genes: MetaCyc_GI6T_844_MONOMER or MetaCyc_GI6T_1140_MONOMER or MetaCyc_GI6T_1291_MONOMER or MetaCyc_GI6T_1630_MONOMER or MetaCyc_GI6T_1631_MONOMER or MetaCyc_GI6T_2037_MONOMER or MetaCyc_GI6T_3051_MONOMER or MetaCyc_GI6T_3108_MONOMER or MetaCyc_GI6T_3574_MONOMER or MetaCyc_GI6T_3661_MONOMER or MetaCyc_GI6T_2394_MONOMER

535. MNXR64141_i, EC 6.2.1.-
   diphosphate(3-) + AMP + a 3-methyl-branched 2,3,4-saturated fatty acyl-CoA ⇌ CoA + ATP + a 3-methyl-branched 2,3,4-saturated fatty acid  (intracellular)
   Genes: MetaCyc_GI6T_844_MONOMER or MetaCyc_GI6T_1140_MONOMER or MetaCyc_GI6T_1291_MONOMER or MetaCyc_GI6T_1630_MONOMER or MetaCyc_GI6T_1631_MONOMER or MetaCyc_GI6T_2037_MONOMER or MetaCyc_GI6T_3051_MONOMER or MetaCyc_GI6T_3108_MONOMER or MetaCyc_GI6T_3574_MONOMER or MetaCyc_GI6T_3661_MONOMER or MetaCyc_GI6T_2394_MONOMER

536. MNXR24126_i
   diphosphate(3-) + AMP + a tRNA 2-thiouridine34 + a [TusE sulfur carrier protein]-L-cysteine ⇌ a tRNA uridine34 + a [TusE sulfur carrier protein]-S-sulfanylcysteine + ATP  (intracellular)
   Genes: MetaCyc_GI6T_2291_MONOMER

537. MNXR22988_i, EC 6.2.1.3
   diphosphate(3-) + AMP + acyl-CoA ⇌ CoA + ATP + oleate  (intracellular)
   Genes: MetaCyc_GI6T_844_MONOMER or MetaCyc_GI6T_1140_MONOMER or MetaCyc_GI6T_1291_MONOMER or MetaCyc_GI6T_1630_MONOMER or MetaCyc_GI6T_1631_MONOMER or MetaCyc_GI6T_2037_MONOMER or MetaCyc_GI6T_3051_MONOMER or MetaCyc_GI6T_3108_MONOMER or MetaCyc_GI6T_3574_MONOMER or MetaCyc_GI6T_3661_MONOMER or MetaCyc_GI6T_2394_MONOMER

538. MNXR62631_i, EC 3.1.1.3
   H2O + a dietary all-trans-retinyl ester ⇌ oleate + all-trans-retinol  (intracellular)
   Genes: MetaCyc_GI6T_481_MONOMER

539. MNXR2010_i, EC 6.2.1.3
   diphosphate(3-) + AMP + oleoyl-CoA(4-) ⇌ CoA + ATP + oleate  (intracellular)
   Genes: MetaCyc_GI6T_844_MONOMER or MetaCyc_GI6T_1140_MONOMER or MetaCyc_GI6T_1291_MONOMER or MetaCyc_GI6T_1630_MONOMER or MetaCyc_GI6T_1631_MONOMER or MetaCyc_GI6T_2037_MONOMER or MetaCyc_GI6T_3051_MONOMER or MetaCyc_GI6T_3108_MONOMER or MetaCyc_GI6T_3574_MONOMER or MetaCyc_GI6T_3661_MONOMER or MetaCyc_GI6T_2394_MONOMER

540. MNXR22237_i, EC 3.1.1.1
   H2O + an all-trans-retinyl ester ⇌ oleate + all-trans-retinol  (intracellular)
   Genes: MetaCyc_GI6T_482_MONOMER or MetaCyc_GI6T_1002_MONOMER or MetaCyc_GI6T_2829_MONOMER

541. MNXR14612_i, EC 2.7.7.48, 2.7.7.6
   diphosphate(3-) + RNA ⇌ RNA + ribonucleoside triphosphate  (intracellular)
   Genes: MetaCyc_GI6T_1854_MONOMER or MetaCyc_GI6T_2519_MONOMER or MetaCyc_GI6T_2557_MONOMER or MetaCyc_GI6T_2558_MONOMER

542. MNXR61660_i, EC 3.1.27.1, 3.1.27.5
   RNA + H2O ⇌ a 3' phosphooligonucleotide + nucleoside 3'-phosphate  (intracellular)
   Genes: MetaCyc_GI6T_1974_MONOMER

543. MNXR61669_i, EC 3.1.31.1
   H2O + polynucleotide ⇌ a 3' phosphooligonucleotide + nucleoside 3'-phosphate  (intracellular)
   Genes: MetaCyc_GI6T_1632_MONOMER or MetaCyc_GI6T_1633_MONOMER

544. MNXR17217_i, EC 2.7.7.56, 2.7.7.8
   RNA + ribonucleoside diphosphate ⇌ RNA + phosphate  (intracellular)
   Genes: MetaCyc_GI6T_1150_MONOMER or MetaCyc_GI6T_1390_MONOMER

545. ATP:nucleoside-diphosphate phosphotransferase (MNXR8314_i), EC 2.7.4.6
   H(+) + ATP + ribonucleoside diphosphate ⇌ ribonucleoside triphosphate + ADP  (intracellular)
   Genes: MetaCyc_GI6T_1979_MONOMER

546. NTP phosphohydrolase (MNXR6657_i), EC 3.6.1.15, 3.6.4.13
   H2O + ribonucleoside triphosphate ⇌ 2 H(+) + ribonucleoside diphosphate + phosphate  (intracellular)
   Genes: MetaCyc_GI6T_1391_MONOMER

547. 2'-Deoxyribonucleoside diphosphate:oxidized-thioredoxin 2'-oxidoreductase (MNXR7457_i), EC 1.17.4.1
   thioredoxin + ribonucleoside diphosphate ⇌ thioredoxin disulfide + H2O + 2'-deoxyribonucleoside diphosphate  (intracellular)
   Genes: MetaCyc_GI6T_1935_MONOMER or MetaCyc_GI6T_1936_MONOMER or MetaCyc_GI6T_1938_MONOMER or MetaCyc_GI6T_3234_MONOMER or MetaCyc_GI6T_3235_MONOMER or MetaCyc_GI6T_3282_MONOMER

548. MNXR61474_i, EC 1.8.4.12
   thioredoxin + a protein-L-methionine-(R)-S-oxide ⇌ thioredoxin disulfide + H2O + L-methionine zwitterion  (intracellular)
   Genes: MetaCyc_GI6T_2153_MONOMER

549. MNXR61744_i, EC 3.4.11.18
   H2O + a protein with N-terminal methionine ⇌ L-methionine zwitterion + a peptide  (intracellular)
   Genes: MetaCyc_GI6T_1026_MONOMER or MetaCyc_GI6T_2238_MONOMER or MetaCyc_GI6T_2524_MONOMER

550. MNXR63596_i, EC 1.8.4.11
   thioredoxin + a protein-L-methionine-(S)-S-oxide ⇌ thioredoxin disulfide + H2O + L-methionine zwitterion  (intracellular)
   Genes: MetaCyc_GI6T_1705_MONOMER

551. MNXR63944_i, EC 2.8.1.-
   H(+) + thioredoxin disulfide + HSO(3)(-) + hydrogen sulfide ⇌ thioredoxin + trioxidosulfanidosulfate(1-)  (intracellular)
   Genes: MetaCyc_GI6T_1337_MONOMER

552. MNXR64198_i
   thioredoxin ⇌ thioredoxin disulfide + 2 e(-)  (intracellular)

553. MNXR61958_i, EC 2.3.2.2
   5-L-glutamyl amino acid + a peptide ⇌ a (5-L-glutamyl)-L-peptide + an L-amino acid  (intracellular)
   Genes: MetaCyc_GI6T_284_MONOMER

554. MNXR61739_i, EC 3.4.11.1, 3.4.11.14, 3.4.11.16, 3.4.11.9, 3.4.16.5, 3.4.17.1, 3.4.17.18, 3.4.17.19
   H2O + a peptide ⇌ an L-amino acid + a peptide  (intracellular)
   Genes: MetaCyc_GI6T_2338_MONOMER or MetaCyc_GI6T_1225_MONOMER or MetaCyc_GI6T_2200_MONOMER

555. MNXR61741_i, EC 3.4.11.-, 3.4.11.13, 3.4.11.22, 3.4.11.23
   H2O + protein polypeptide chain ⇌ an L-amino acid + a peptide  (intracellular)
   Genes: MetaCyc_GI6T_1225_MONOMER

556. MNXR61786_i, EC 3.4.21.89
   H2O + a peptide with a leader sequence ⇌ a leader sequence + a peptide  (intracellular)
   Genes: MetaCyc_GI6T_820_MONOMER or MetaCyc_GI6T_1650_MONOMER

557. MNXR61742_i, EC 3.4.11.15, 3.4.11.20, 3.4.11.21, 3.4.11.3, 3.4.11.6, 3.4.18.1, 3.4.21.-, 3.4.21.1, 3.4.21.10, 3.4.21.100, 3.4.21.102, 3.4.21.103, 3.4.21.106, 3.4.21.107, 3.4.21.108, 3.4.21.109, 3.4.21.112, 3.4.21.117, 3.4.21.118, 3.4.21.12, 3.4.21.19, 3.4.21.2, 3.4.21.20, 3.4.21.25, 3.4.21.26, 3.4.21.3, 3.4.21.34, 3.4.21.35, 3.4.21.36, 3.4.21.37, 3.4.21.39, 3.4.21.4, 3.4.21.48, 3.4.21.49, 3.4.21.50, 3.4.21.53, 3.4.21.57, 3.4.21.59, 3.4.21.61, 3.4.21.62, 3.4.21.63, 3.4.21.64, 3.4.21.65, 3.4.21.66, 3.4.21.67, 3.4.21.70, 3.4.21.71, 3.4.21.76, 3.4.21.78, 3.4.21.79, 3.4.21.80, 3.4.21.81, 3.4.21.82, 3.4.21.90, 3.4.21.91, 3.4.21.92, 3.4.21.93, 3.4.21.94, 3.4.21.96, 3.4.21.97, 3.4.21.99, 3.4.22.1, 3.4.22.10, 3.4.22.15, 3.4.22.16, 3.4.22.2, 3.4.22.25, 3.4.22.27, 3.4.22.3, 3.4.22.30, 3.4.22.31, 3.4.22.32, 3.4.22.33, 3.4.22.34, 3.4.22.35, 3.4.22.37, 3.4.22.38, 3.4.22.39, 3.4.22.41, 3.4.22.42, 3.4.22.43, 3.4.22.44, 3.4.22.46, 3.4.22.47, 3.4.22.48, 3.4.22.50, 3.4.22.51, 3.4.22.52, 3.4.22.6, 3.4.22.67, 3.4.22.7, 3.4.22.8, 3.4.23.1, 3.4.23.12, 3.4.23.16, 3.4.23.18, 3.4.23.19, 3.4.23.2, 3.4.23.20, 3.4.23.21, 3.4.23.22, 3.4.23.23, 3.4.23.24, 3.4.23.25, 3.4.23.26, 3.4.23.28, 3.4.23.29, 3.4.23.3, 3.4.23.30, 3.4.23.31, 3.4.23.32, 3.4.23.34, 3.4.23.40, 3.4.23.41, 3.4.23.42, 3.4.23.44, 3.4.23.47, 3.4.23.49, 3.4.23.5, 3.4.24.1, 3.4.24.11, 3.4.24.12, 3.4.24.15, 3.4.24.17, 3.4.24.18, 3.4.24.20, 3.4.24.21, 3.4.24.22, 3.4.24.23, 3.4.24.24, 3.4.24.25, 3.4.24.26, 3.4.24.27, 3.4.24.28, 3.4.24.29, 3.4.24.30, 3.4.24.31, 3.4.24.33, 3.4.24.34, 3.4.24.35, 3.4.24.36, 3.4.24.37, 3.4.24.38, 3.4.24.39, 3.4.24.40, 3.4.24.41, 3.4.24.42, 3.4.24.43, 3.4.24.44, 3.4.24.45, 3.4.24.46, 3.4.24.47, 3.4.24.48, 3.4.24.49, 3.4.24.50, 3.4.24.51, 3.4.24.52, 3.4.24.53, 3.4.24.54, 3.4.24.6, 3.4.24.60, 3.4.24.61, 3.4.24.62, 3.4.24.63, 3.4.24.65, 3.4.24.66, 3.4.24.67, 3.4.24.69, 3.4.24.72, 3.4.24.73, 3.4.24.74, 3.4.24.78, 3.4.24.81, 3.4.24.83, 3.4.24.85, 3.4.25.1, 5.3.4.1
   protein polypeptide chain ⇌ a peptide  (intracellular)
   Genes: MetaCyc_GI6T_2303_MONOMER or MetaCyc_GI6T_2707_MONOMER or MetaCyc_GI6T_2007_MONOMER or MetaCyc_GI6T_2008_MONOMER or MetaCyc_GI6T_547_MONOMER or MetaCyc_GI6T_2869_MONOMER or MetaCyc_GI6T_3072_MONOMER or MetaCyc_GI6T_1782_MONOMER or MetaCyc_GI6T_1784_MONOMER

558. MNXR61767_i, EC 3.4.19.3, 3.4.19.6
   H2O + a 5-oxoprolyl-peptide ⇌ a peptide + 5-oxo-L-prolinate  (intracellular)
   Genes: MetaCyc_GI6T_80_MONOMER

559. MNXR61756_i, EC 3.4.14.2, 3.4.14.4, 3.4.15.1, 3.4.15.4, 3.4.15.5
   H2O + oligopeptide ⇌ a peptide + dipeptide  (intracellular)
   Genes: MetaCyc_GI6T_1901_MONOMER

560. MNXR61783_i, EC 3.4.21.83, 3.4.24.16, 3.4.24.70
   oligopeptide ⇌ a peptide  (intracellular)
   Genes: MetaCyc_GI6T_2642_MONOMER

561. MNXR61747_i, EC 3.4.11.5
   L-proline + a peptide ⇌ a L-prolyl peptide + H2O  (intracellular)
   Genes: MetaCyc_GI6T_1762_MONOMER or MetaCyc_GI6T_2086_MONOMER

562. MNXR61801_i, EC 3.4.23.43
   a cleaved type IV prepillin + a peptide ⇌ a type IV prepillin  (intracellular)
   Genes: MetaCyc_GI6T_820_MONOMER

563. MNXR61809_i, EC 3.4.24.57
   H2O + a O-sialoglycoprotein ⇌ a peptide  (intracellular)
   Genes: MetaCyc_GI6T_2502_MONOMER or MetaCyc_GI6T_2500_MONOMER

564. MNXR22341_i, EC 6.2.1.3
   diphosphate(3-) + AMP + 3-[(3aS,4S,7aS)-7a-methyl-1,5-dioxo-octahydro-1H-inden-4-yl]propanoyl-CoA ⇌ CoA + ATP + 9,17-dioxo-1,2,3,4,10,19-hexanorandrostan-5-oate  (intracellular)
   Genes: MetaCyc_GI6T_844_MONOMER or MetaCyc_GI6T_1140_MONOMER or MetaCyc_GI6T_1291_MONOMER or MetaCyc_GI6T_1630_MONOMER or MetaCyc_GI6T_1631_MONOMER or MetaCyc_GI6T_2037_MONOMER or MetaCyc_GI6T_3051_MONOMER or MetaCyc_GI6T_3108_MONOMER or MetaCyc_GI6T_3574_MONOMER or MetaCyc_GI6T_3661_MONOMER or MetaCyc_GI6T_2394_MONOMER

565. CTP:N-acylneuraminate cytidylyltransferase (MNXR57146_i), EC 2.7.7.43
   diphosphate(3-) + CMP-N-acyl-beta-neuraminate ⇌ N-acylneuraminate + CTP(3-)  (intracellular)
   Genes: MetaCyc_GI6T_3685_MONOMER

566. MNXR63932_i, EC 2.7.7.41
   H(+) + a 1,2-diacylglycerol-3-phosphate + CTP(3-) ⇌ diphosphate(3-) + a CDP-2,3,4-saturated-diacylglycerol  (intracellular)
   Genes: MetaCyc_GI6T_1049_MONOMER

567. MNXR55347_i, EC 6.2.1.3
   diphosphate(3-) + AMP + α-linolenoyl-CoA ⇌ CoA + ATP + alpha-linolenate  (intracellular)
   Genes: MetaCyc_GI6T_844_MONOMER or MetaCyc_GI6T_1140_MONOMER or MetaCyc_GI6T_1291_MONOMER or MetaCyc_GI6T_1630_MONOMER or MetaCyc_GI6T_1631_MONOMER or MetaCyc_GI6T_2037_MONOMER or MetaCyc_GI6T_3051_MONOMER or MetaCyc_GI6T_3108_MONOMER or MetaCyc_GI6T_3574_MONOMER or MetaCyc_GI6T_3661_MONOMER or MetaCyc_GI6T_2394_MONOMER

568. MNXR24114_i, EC 2.7.7.63
   H(+) + an apo glycine-cleavage complex H protein + lipoate + ATP ⇌ diphosphate(3-) + AMP + a [glycine-cleavage complex H protein] N6-lipoyl-L-lysine  (intracellular)
   Genes: MetaCyc_GI6T_1746_MONOMER

569. MNXR62758_i, EC 2.7.7.63
   AMP + a [glycine-cleavage complex H protein] N6-lipoyl-L-lysine ⇌ an apo glycine-cleavage complex H protein + lipoyl-AMP(1-)  (intracellular)
   Genes: MetaCyc_GI6T_1746_MONOMER

570. MNXR63595_i, EC 2.7.7.63
   AMP + a [lipoyl-carrier protein] N6-lipoyl-L-lysine ⇌ lipoyl-AMP(1-) + lipoylprotein  (intracellular)
   Genes: MetaCyc_GI6T_1746_MONOMER

571. MNXR62751_i, EC 3.5.1.-
   H2O + a [lipoyl-carrier protein] N6-lipoyl-L-lysine ⇌ lipoate + lipoylprotein  (intracellular)

572. MNXR62752_i, EC 2.3.1.200
   a [lipoyl-carrier protein] N6-lipoyl-L-lysine + glycine cleavage system lipoyl carrier ⇌ a [glycine-cleavage complex H protein] N6-lipoyl-L-lysine + lipoylprotein  (intracellular)

573. MNXR63849_i, EC 2.7.7.43
   H(+) + diphosphate(3-) + CMP-N-acetyl-beta-neuraminate ⇌ CTP(3-) + N-acetylneuraminate  (intracellular)
   Genes: MetaCyc_GI6T_3685_MONOMER

574. MNXR62670_i, EC 6.2.1.3
   2 H(+) + 3-oxocholest-4-en-26-oate + CoA + ATP ⇌ diphosphate(3-) + AMP + 3-oxocholest-4-en-26-oyl-CoA  (intracellular)
   Genes: MetaCyc_GI6T_844_MONOMER or MetaCyc_GI6T_1140_MONOMER or MetaCyc_GI6T_1291_MONOMER or MetaCyc_GI6T_1630_MONOMER or MetaCyc_GI6T_1631_MONOMER or MetaCyc_GI6T_2037_MONOMER or MetaCyc_GI6T_3051_MONOMER or MetaCyc_GI6T_3108_MONOMER or MetaCyc_GI6T_3574_MONOMER or MetaCyc_GI6T_3661_MONOMER or MetaCyc_GI6T_2394_MONOMER

575. MNXR62726_i, EC 6.2.1.3
   diphosphate(3-) + AMP + eicosapentaenoyl-CoA ⇌ CoA + all-cis-5,8,11,14,17-icosapentaenoate + ATP  (intracellular)
   Genes: MetaCyc_GI6T_844_MONOMER or MetaCyc_GI6T_1140_MONOMER or MetaCyc_GI6T_1291_MONOMER or MetaCyc_GI6T_1630_MONOMER or MetaCyc_GI6T_1631_MONOMER or MetaCyc_GI6T_2037_MONOMER or MetaCyc_GI6T_3051_MONOMER or MetaCyc_GI6T_3108_MONOMER or MetaCyc_GI6T_3574_MONOMER or MetaCyc_GI6T_3661_MONOMER or MetaCyc_GI6T_2394_MONOMER

576. MNXR1994_i, EC 6.2.1.3
   caprate + CoA + ATP ⇌ diphosphate(3-) + AMP + decanoyl-CoA  (intracellular)
   Genes: MetaCyc_GI6T_844_MONOMER or MetaCyc_GI6T_1140_MONOMER or MetaCyc_GI6T_1291_MONOMER or MetaCyc_GI6T_1630_MONOMER or MetaCyc_GI6T_1631_MONOMER or MetaCyc_GI6T_2037_MONOMER or MetaCyc_GI6T_3051_MONOMER or MetaCyc_GI6T_3108_MONOMER or MetaCyc_GI6T_3574_MONOMER or MetaCyc_GI6T_3661_MONOMER

577. MNXR20224_i, EC 6.2.1.22
   acetate + ATP + a [citrate-lyase] (thiol form) ⇌ diphosphate(3-) + AMP + a [citrate-lyase] (acetyl form)  (intracellular)